One subsystem of AGORA2 Staphylococcus saprophyticus subsp saprophyticus ATCC 15305, a genome-scale metabolic model of Staphylococcus saprophyticus subsp saprophyticus ATCC 15305, version 2.01: 174 reactions and 165 genes.

1. 1,2 diacylglycerol transport (extracellular to cytoplasm, n-C18:0)
   1,2-Diacyl-sn-glycerol (dioctadecanoyl, n-C18:0) [extracellular space] => 1,2-Diacyl-sn-glycerol (dioctadecanoyl, n-C18:0) [cytosol]

2. meso-2,6-Diaminoheptanedioate transport via proton symport, reversible
   meso-2,6-Diaminoheptanedioate [extracellular space] + H+ [extracellular space] <=> meso-2,6-Diaminoheptanedioate [cytosol] + H+ [cytosol]

3. 3-Methyl-2-oxopentanoate transport via proton symport reversible
   3-methyl-2-oxopentanoate [extracellular space] + H+ [extracellular space] <=> 3-methyl-2-oxopentanoate [cytosol] + H+ [cytosol]

4. 4-aminobenzoic acid transport via proton symport
   4-Aminobenzoate [extracellular space] + H+ [extracellular space] => 4-Aminobenzoate [cytosol] + H+ [cytosol]

5. 4-Hydroxybenzoate transport via proton symport
   4-hydroxybenzoate [extracellular space] + H+ [extracellular space] <=> 4-hydroxybenzoate [cytosol] + H+ [cytosol]

6. 5-aminosalicylic acid permease
   5-Aminosalicylic Acid (Mesalamine) [extracellular space] <=> 5-Aminosalicylic Acid (Mesalamine) [cytosol]

7. N-Acetyl-5-Aminosalicylic Acid permease
   N-Acetyl-5-Aminosalicylic Acid [cytosol] <=> N-Acetyl-5-Aminosalicylic Acid [extracellular space]

8. N-Acetyl-D-glucosamine transport via PEP:Pyr PTS, EC 2.7.1.69
   N-acetyl-D-glucosamine [extracellular space] + Phosphoenolpyruvate [cytosol] => N-acetyl-D-glucosamine 6-phosphate(2-) [cytosol] + Pyruvate [cytosol]
   Genes: g.966.peg.12 and g.966.peg.12 and g.966.peg.244 and g.966.peg.249

9. N-Acetylisoniazid permease
   N-Acetylisoniazid [cytosol] <=> N-Acetylisoniazid [extracellular space]

10. N-acetylneuraminic acid uptake via ABC transporter
   N-acetylneuraminate [extracellular space] + ATP [cytosol] + H2O [cytosol] => N-acetylneuraminate [cytosol] + ADP [cytosol] + H+ [cytosol] + phosphate [cytosol]

11. R acetoin diffusion
   (R)-Acetoin [extracellular space] <=> (R)-Acetoin [cytosol]

12. acetate transporter
   Acetate [extracellular space] <=> Acetate [cytosol]

13. Adenosine Transport Cnt3
   Adenosine [extracellular space] + H+ [extracellular space] <=> Adenosine [cytosol] + H+ [cytosol]
   Genes: g.966.peg.1196

14. Adenosylcobalamin transport via ABC system
   Adenosylcobalamin [extracellular space] + ATP [cytosol] + H2O [cytosol] => Adenosylcobalamin [cytosol] + ADP [cytosol] + H+ [cytosol] + phosphate [cytosol]
   Genes: 342451.11.2103_55.peg or 342451.11.711_55.peg

15. L-alanyl-L-aspartate transport via ABC system
   L-alanyl-L-aspartate [extracellular space] + ATP [cytosol] + H2O [cytosol] => ADP [cytosol] + L-alanyl-L-aspartate [cytosol] + H+ [cytosol] + phosphate [cytosol]
   Genes: g.966.peg.313 or g.966.peg.421 or g.966.peg.287 or (g.966.peg.1225 or g.966.peg.700)

16. L-alanyl-L-glutamine transport via ABC system
   L-alanyl-L-glutamine [extracellular space] + ATP [cytosol] + H2O [cytosol] => ADP [cytosol] + L-alanyl-L-glutamine [cytosol] + H+ [cytosol] + phosphate [cytosol]
   Genes: g.966.peg.313 or g.966.peg.421 or g.966.peg.287 or (g.966.peg.700 or g.966.peg.1225)

17. L-alanyl-L-glutamate transport via ABC system
   L-alanyl-L-glutamate [extracellular space] + ATP [cytosol] + H2O [cytosol] => ADP [cytosol] + L-alanyl-L-glutamate [cytosol] + H+ [cytosol] + phosphate [cytosol]
   Genes: g.966.peg.313 or g.966.peg.421 or g.966.peg.287 or (g.966.peg.1225 or g.966.peg.700)

18. L-alanylglycine transport via ABC system
   L-alanylglycine [extracellular space] + ATP [cytosol] + H2O [cytosol] => ADP [cytosol] + L-alanylglycine [cytosol] + H+ [cytosol] + phosphate [cytosol]
   Genes: g.966.peg.313 or g.966.peg.421 or g.966.peg.287 or (g.966.peg.1225 or g.966.peg.700)

19. L-alanyl-L-histidine transport via ABC system
   L-alanyl-L-histidine [extracellular space] + ATP [cytosol] + H2O [cytosol] => ADP [cytosol] + L-alanyl-L-histidine [cytosol] + H+ [cytosol] + phosphate [cytosol]
   Genes: g.966.peg.313 or g.966.peg.421 or g.966.peg.287 or (g.966.peg.1225 or g.966.peg.700)

20. L-alanyl-L-leucine transport via ABC system
   L-alanyl-L-leucine [extracellular space] + ATP [cytosol] + H2O [cytosol] => ADP [cytosol] + L-alanyl-L-leucine [cytosol] + H+ [cytosol] + phosphate [cytosol]
   Genes: g.966.peg.313 or g.966.peg.421 or g.966.peg.287 or (g.966.peg.1225 or g.966.peg.700)

21. Transport of Alanine via Pat4
   L-alanine [extracellular space] <=> L-alanine [cytosol]
   Genes: 342451.11.289.peg or 342451.11.1069.peg or 342451.11.2162.peg

22. L-alanyl-L-threonine transport via ABC system
   L-alanyl-L-threonine [extracellular space] + ATP [cytosol] + H2O [cytosol] => ADP [cytosol] + L-alanyl-L-threonine [cytosol] + H+ [cytosol] + phosphate [cytosol]
   Genes: g.966.peg.313 or g.966.peg.421 or g.966.peg.287 or (g.966.peg.700 or g.966.peg.1225)

23. L-alanine transport in via proton symport
   L-alanine [extracellular space] + H+ [extracellular space] => L-alanine [cytosol] + H+ [cytosol]
   Genes: g.966.peg.950

24. Alanine-Sodium Symporter
   L-alanine [extracellular space] + Sodium [extracellular space] => L-alanine [cytosol] + Sodium [cytosol]
   Genes: g.966.peg.694

25. arbutin transport via PEP:Pyr PTS
   Arbutin [extracellular space] + Phosphoenolpyruvate [cytosol] => Arbutin 6-phosphate [cytosol] + Pyruvate [cytosol]
   Genes: g.966.peg.511 and g.966.peg.244 and g.966.peg.511 and g.966.peg.249 and g.966.peg.511

26. L-arginine transport via ABC system, EC 3.6.3.21
   L-arginine [extracellular space] + ATP [cytosol] + H2O [cytosol] => ADP [cytosol] + L-arginine [cytosol] + H+ [cytosol] + phosphate [cytosol]
   Genes: 342451.11.935_30.peg or 342451.11.936_30.peg

27. Y+Lat2 Utilized Transport
   L-arginine [extracellular space] + Ornithine [cytosol] <=> L-arginine [cytosol] + Ornithine [extracellular space]
   Genes: 342451.11.338.peg

28. arsenobetaine transport in via ABC system
   Arsenobetaine [extracellular space] + ATP [cytosol] + H2O [cytosol] => ADP [cytosol] + Arsenobetaine [cytosol] + H+ [cytosol] + phosphate [cytosol]
   Genes: unknown genes and g.966.peg.1926

29. arsenobetaine transport in via proton symport
   Arsenobetaine [extracellular space] + H+ [extracellular space] <=> Arsenobetaine [cytosol] + H+ [cytosol]
   Genes: g.966.peg.2185 or g.966.peg.1961 or g.966.peg.971 or g.966.peg.1075

30. L-asparagine reversible transport via proton symport
   L-asparagine [extracellular space] + H+ [extracellular space] <=> L-asparagine [cytosol] + H+ [cytosol]

31. arsenite transport via diffusion
   arsenite [extracellular space] <=> arsenite [cytosol]
   Genes: g.966.peg.1818 or g.966.peg.605 or g.966.peg.1846 or g.966.peg.445 or g.966.peg.367

32. Arsenate transport via permease
   arsenate [extracellular space] <=> arsenate [cytosol]
   Genes: g.966.peg.605 or g.966.peg.1818 or g.966.peg.367 or g.966.peg.445 or g.966.peg.1846

33. Biotin transport via ABC system
   ATP [cytosol] + Biotin [extracellular space] + H2O [cytosol] => ADP [cytosol] + Biotin [cytosol] + H+ [cytosol] + phosphate [cytosol]
   Genes: 342451.11.628_16.peg

34. Benzamide transport via proton symport
   Benzamide [extracellular space] + H+ [extracellular space] <=> Benzamide [cytosol] + H+ [cytosol]

35. beta-glucuronidase reaction product export Benzoate
   benzoate [cytosol] => benzoate [extracellular space]

36. Calcium transport via proton antiport, irreversible
   calcium(2+) [extracellular space] + H+ [cytosol] => calcium(2+) [cytosol] + H+ [extracellular space]

37. cadmium transport out via ABC system, EC 3.6.3.3, 3.6.3.46
   ATP [cytosol] + Cadmium [cytosol] + H2O [cytosol] => ADP [cytosol] + Cadmium [extracellular space] + H+ [cytosol] + phosphate [cytosol]
   Genes: g.966.peg.627 or g.966.peg.1653

38. cellobiose transport via PEPPyr PTS
   cellobiose [extracellular space] + Phosphoenolpyruvate [cytosol] => 6-Phospho-beta-D-glucosyl-(1,4)-D-glucose [cytosol] + Pyruvate [cytosol]
   Genes: (g.966.peg.1625 and unknown gene) or g.966.peg.1207

39. L-cysteinylglycine transport via ABC system
   ATP [cytosol] + L-cysteinylglycine [extracellular space] + H2O [cytosol] => ADP [cytosol] + L-cysteinylglycine [cytosol] + H+ [cytosol] + phosphate [cytosol]
   Genes: g.966.peg.313 or g.966.peg.421 or g.966.peg.287 or (g.966.peg.700 or g.966.peg.1225)

40. choline transport via ABC system
   ATP [cytosol] + Choline [extracellular space] + H2O [cytosol] => ADP [cytosol] + Choline [cytosol] + H+ [cytosol] + phosphate [cytosol]
   Genes: g.966.peg.1863 and (g.966.peg.2100 or g.966.peg.1245) and g.966.peg.1768 and g.966.peg.1605

41. choline transport via proton symport, reversible
   Choline [extracellular space] + H+ [extracellular space] <=> Choline [cytosol] + H+ [cytosol]
   Genes: g.966.peg.1445

42. Choline ABC transport
   ATP [cytosol] + Choline sulfate [extracellular space] + H2O [cytosol] => ADP [cytosol] + Choline sulfate [cytosol] + H+ [cytosol] + phosphate [cytosol]
   Genes: (g.966.peg.1245 or g.966.peg.2100) and g.966.peg.1863 and g.966.peg.1605 and g.966.peg.1768

43. CO2 Transporter via Diffusion
   CO2 [extracellular space] <=> CO2 [cytosol]

44. cobalt transport in/out via permease (no H+)
   Co2+ [cytosol] <=> Co2+ [extracellular space]
   Genes: g.966.peg.2345 or g.966.peg.1293

45. L-carnitine transport via ABC system
   ATP [cytosol] + L-Carnitine [extracellular space] + H2O [cytosol] => ADP [cytosol] + L-Carnitine [cytosol] + H+ [cytosol] + phosphate [cytosol]
   Genes: g.966.peg.1863 and (g.966.peg.2100 or g.966.peg.1245) and g.966.peg.1768 and g.966.peg.1605

46. Crotono-betaine ABC transport
   ATP [cytosol] + crotonobetaine [extracellular space] + H2O [cytosol] => ADP [cytosol] + crotonobetaine [cytosol] + H+ [cytosol] + phosphate [cytosol]
   Genes: g.966.peg.1926 and unknown genes

47. L-cysteine transport via ABC system, EC 3.6.3.21
   ATP [cytosol] + L-cysteine [extracellular space] + H2O [cytosol] => ADP [cytosol] + L-cysteine [cytosol] + H+ [cytosol] + phosphate [cytosol]
   Genes: 342451.11.246_19.peg

48. Cytidine Transport in via Proton Symport, Reversible
   Cytidine [extracellular space] + H+ [extracellular space] <=> Cytidine [cytosol] + H+ [cytosol]
   Genes: g.966.peg.1196

49. deoxyadenosine transport in via proton symport reversible
   2-deoxyadenosine [extracellular space] + H+ [extracellular space] <=> 2-deoxyadenosine [cytosol] + H+ [cytosol]
   Genes: g.966.peg.1196 and unknown gene

50. D-Alanine Transport via Proton Symport
   D-alanine [extracellular space] + H+ [extracellular space] <=> D-alanine [cytosol] + H+ [cytosol]
   Genes: (g.966.peg.1078 or g.966.peg.982 or g.966.peg.1164) or g.966.peg.950 or ((g.966.peg.1078 or g.966.peg.1164 or g.966.peg.982) and unknown gene)

51. deoxycytidine transport in via proton symport reversible
   Deoxycytidine [extracellular space] + H+ [extracellular space] <=> Deoxycytidine [cytosol] + H+ [cytosol]
   Genes: g.966.peg.1196

52. Gemcitabine (2,2-difluorodeoxycytidine) Purine nucleoside ABC transporter
   ATP [cytosol] + Gemcitabine [extracellular space] + H2O [cytosol] => ADP [cytosol] + Gemcitabine [cytosol] + H+ [cytosol] + phosphate [cytosol]

53. 2,2-Difluorodeoxyuridine export
   2,2-Difluorodeoxyuridine [cytosol] => 2,2-Difluorodeoxyuridine [extracellular space]

54. deoxyguanosine transport in via proton symport
   Deoxyguanosine [extracellular space] + H+ [extracellular space] => Deoxyguanosine [cytosol] + H+ [cytosol]
   Genes: g.966.peg.1196

55. deoxyinosine transport in via proton symport
   Deoxyinosine [extracellular space] + H+ [extracellular space] => Deoxyinosine [cytosol] + H+ [cytosol]
   Genes: g.966.peg.1196

56. Deoxyribose transport via ABC system
   ATP [cytosol] + 2-deoxy-D-ribose [extracellular space] + H2O [cytosol] => ADP [cytosol] + 2-deoxy-D-ribose [cytosol] + H+ [cytosol] + phosphate [cytosol]
   Genes: g.966.peg.439 and g.966.peg.191 and g.966.peg.632 and g.966.peg.135

57. d_Serine transport via proton symport
   H+ [extracellular space] + D-serine [extracellular space] <=> H+ [cytosol] + D-serine [cytosol]
   Genes: g.966.peg.1164 or g.966.peg.982 or g.966.peg.1078

58. deoxyuridine transport in via proton symport
   Deoxyuridine [extracellular space] + H+ [extracellular space] => Deoxyuridine [cytosol] + H+ [cytosol]
   Genes: g.966.peg.1196

59. iron (III) transport via ABC system, EC 3.6.3.30
   ATP [cytosol] + Fe3+ [extracellular space] + H2O [cytosol] => ADP [cytosol] + Fe3+ [cytosol] + H+ [cytosol] + phosphate [cytosol]

60. Ferrichrome transport via ABC module
   ATP [cytosol] + Ferrichrome [extracellular space] + H2O [cytosol] => ADP [cytosol] + Ferrichrome [cytosol] + H+ [cytosol] + phosphate [cytosol]
   Genes: (g.966.peg.1705 and (g.966.peg.1788 or g.966.peg.1758) and g.966.peg.1621) or (g.966.peg.2260 and g.966.peg.2053) or (g.966.peg.2149 or g.966.peg.323)

61. iron (III) dicitrate transport via ABC system
   ATP [cytosol] + 2 Citrate [extracellular space] + Fe3+ [extracellular space] + H2O [cytosol] => ADP [cytosol] + 2 Citrate [cytosol] + Fe3+ [cytosol] + H+ [cytosol] + phosphate [cytosol]
   Genes: g.966.peg.1791

62. Folate Transport by ABCa11
   ATP [cytosol] + Folate [cytosol] + H2O [cytosol] => ADP [cytosol] + Folate [extracellular space] + H+ [cytosol] + phosphate [cytosol]
   Genes: 342451.11.693_27.peg or 342451.11.694_27.peg or 342451.11.695_26.peg

63. formate transport in via proton symport
   Formate [extracellular space] + H+ [extracellular space] <=> Formate [cytosol] + H+ [cytosol]
   Genes: g.966.peg.2060 or g.966.peg.1417

64. D-fructose transport via PEP:Pyr PTS
   D-Fructose [extracellular space] + Phosphoenolpyruvate [cytosol] => D-Fructose 1-phosphate [cytosol] + Pyruvate [cytosol]
   Genes: g.966.peg.1311 and g.966.peg.249 and g.966.peg.244 and g.966.peg.1311 and g.966.peg.1311

65. Galactitol transport via PEP:Pyr PTS
   galactitol [extracellular space] + Phosphoenolpyruvate [cytosol] => Galactitol 1-phosphate [cytosol] + Pyruvate [cytosol]
   Genes: g.966.peg.244 and unknown gene and g.966.peg.249 and unknown genes

66. Galactose Transport (Uniport)
   D-Galactose [extracellular space] <=> D-Galactose [cytosol]

67. D-glucosamine transport via PEP:Pyr PTS
   D-Glucosamine [extracellular space] + Phosphoenolpyruvate [cytosol] => D-Glucosamine 6-phosphate [cytosol] + Pyruvate [cytosol]
   Genes: g.966.peg.244 and g.966.peg.249

68. gbbtn[c] ABC transport
   ATP [cytosol] + gamma-butyrobetaine [extracellular space] + H2O [cytosol] => ADP [cytosol] + gamma-butyrobetaine [cytosol] + H+ [cytosol] + phosphate [cytosol]
   Genes: unknown gene and g.966.peg.1926 and unknown gene

69. D-gluconate transport via proton symport, reversible
   D-gluconate [extracellular space] + H+ [extracellular space] <=> D-gluconate [cytosol] + H+ [cytosol]
   Genes: g.966.peg.1917 or g.966.peg.1125

70. D-glucose transport via ABC system, EC 3.6.3.17
   ATP [cytosol] + D-glucose [extracellular space] + H2O [cytosol] => ADP [cytosol] + D-glucose [cytosol] + H+ [cytosol] + phosphate [cytosol]

71. D-glucose transport via PEP:Pyr PTS
   D-glucose [extracellular space] + Phosphoenolpyruvate [cytosol] => D-Glucose 6-phosphate [cytosol] + Pyruvate [cytosol]
   Genes: (g.966.peg.1910 and (g.966.peg.1910 or g.966.peg.148) and g.966.peg.1910) or (g.966.peg.1910 and g.966.peg.249 and (g.966.peg.148 or g.966.peg.1910) and g.966.peg.1910 and g.966.peg.244)

72. L-glutamate transport via ABC system, EC 3.6.3.21
   ATP [cytosol] + L-glutamate [extracellular space] + H2O [cytosol] => ADP [cytosol] + L-glutamate [cytosol] + H+ [cytosol] + phosphate [cytosol]
   Genes: g.966.peg.2155

73. L-glutamate transport via proton symport, reversible
   L-glutamate [extracellular space] + H+ [extracellular space] <=> L-glutamate [cytosol] + H+ [cytosol]
   Genes: g.966.peg.1786 or g.966.peg.1134 or g.966.peg.2246 or g.966.peg.1810

74. Glycyl-L-asparagine transport via ABC system
   ATP [cytosol] + Glycyl-L-asparagine [extracellular space] + H2O [cytosol] => ADP [cytosol] + Glycyl-L-asparagine [cytosol] + H+ [cytosol] + phosphate [cytosol]
   Genes: g.966.peg.313 or g.966.peg.421 or g.966.peg.287 or (g.966.peg.700 or g.966.peg.1225)

75. Glycyl-L-aspartate transport via ABC system
   ATP [cytosol] + Glycyl-L-aspartate [extracellular space] + H2O [cytosol] => ADP [cytosol] + Glycyl-L-aspartate [cytosol] + H+ [cytosol] + phosphate [cytosol]
   Genes: g.966.peg.313 or g.966.peg.421 or g.966.peg.287 or (g.966.peg.700 or g.966.peg.1225)

76. Glycine betaine transport via ABC system
   ATP [cytosol] + glycine betaine [extracellular space] + H2O [cytosol] => ADP [cytosol] + glycine betaine [cytosol] + H+ [cytosol] + phosphate [cytosol]
   Genes: (g.966.peg.1926 and unknown genes or g.966.peg.1778 or g.966.peg.1926

77. Glycine betaine transport via proton symport, reversible
   glycine betaine [extracellular space] + H+ [extracellular space] <=> glycine betaine [cytosol] + H+ [cytosol]
   Genes: g.966.peg.971 or g.966.peg.1961 or g.966.peg.1075 or g.966.peg.2185

78. Gly-Cys ABC transporter
   ATP [cytosol] + Gly-Cys [extracellular space] + H2O [cytosol] => ADP [cytosol] + Gly-Cys [cytosol] + H+ [cytosol] + phosphate [cytosol]
   Genes: g.966.peg.313 or g.966.peg.421 or g.966.peg.287 or (g.966.peg.1225 or g.966.peg.700)

79. Glycerol Transport via Channel
   Glycerol [cytosol] <=> Glycerol [extracellular space]
   Genes: g.966.peg.690

80. Glycyl-L-glutamine transport via ABC system
   ATP [cytosol] + Glycyl-L-glutamine [extracellular space] + H2O [cytosol] => ADP [cytosol] + Glycyl-L-glutamine [cytosol] + H+ [cytosol] + phosphate [cytosol]
   Genes: g.966.peg.313 or g.966.peg.421 or g.966.peg.287 or (g.966.peg.700 or g.966.peg.1225)

81. Glycyl-L-glutamate transport via ABC system
   ATP [cytosol] + Glycyl-L-glutamate [extracellular space] + H2O [cytosol] => ADP [cytosol] + Glycyl-L-glutamate [cytosol] + H+ [cytosol] + phosphate [cytosol]
   Genes: g.966.peg.313 or g.966.peg.421 or g.966.peg.287 or (g.966.peg.1225 or g.966.peg.700)

82. Transport of Glycylleucine by the Apical Pept1 Amino Acid Transporters
   Glycylleucine [extracellular space] + H+ [extracellular space] => Glycylleucine [cytosol] + H+ [cytosol]
   Genes: g.966.peg.313 or g.966.peg.421 or g.966.peg.287 or (g.966.peg.700 or g.966.peg.1225)

83. Glycyl-L-methionine transport via ABC system
   ATP [cytosol] + Glycyl-L-methionine [extracellular space] + H2O [cytosol] => ADP [cytosol] + Glycyl-L-methionine [cytosol] + H+ [cytosol] + phosphate [cytosol]
   Genes: g.966.peg.313 or g.966.peg.421 or g.966.peg.287 or (g.966.peg.1225 or g.966.peg.700)

84. Glycyl-L-phenylalanine transport via ABC system
   ATP [cytosol] + Glycylphenylalanine [extracellular space] + H2O [cytosol] => ADP [cytosol] + Glycylphenylalanine [cytosol] + H+ [cytosol] + phosphate [cytosol]
   Genes: g.966.peg.313 or g.966.peg.421 or g.966.peg.287 or (g.966.peg.1225 or g.966.peg.700)

85. Glycyl-L-proline transport via ABC system
   ATP [cytosol] + Glycylproline [extracellular space] + H2O [cytosol] => ADP [cytosol] + Glycylproline [cytosol] + H+ [cytosol] + phosphate [cytosol]
   Genes: g.966.peg.313 or g.966.peg.421 or g.966.peg.287 or (g.966.peg.700 or g.966.peg.1225)

86. Glycyl-L-tyrosine transport via ABC system
   ATP [cytosol] + Glycyl-L-tyrosine [extracellular space] + H2O [cytosol] => ADP [cytosol] + Glycyl-L-tyrosine [cytosol] + H+ [cytosol] + phosphate [cytosol]
   Genes: g.966.peg.313 or g.966.peg.421 or g.966.peg.287 or (g.966.peg.1225 or g.966.peg.700)

87. Glycine Reversible Transport via Proton Symport
   Glycine [extracellular space] + H+ [extracellular space] <=> Glycine [cytosol] + H+ [cytosol]
   Genes: 342451.11.1069_7.peg or 342451.11.2162_7.peg or 342451.11.289_7.peg

88. guanine transport in via proton symport
   Guanine [extracellular space] + H+ [extracellular space] => Guanine [cytosol] + H+ [cytosol]

89. H2O Transport via Diffusion
   H2O [extracellular space] <=> H2O [cytosol]

90. Heme transport via ABC system, EC 3.6.3.41
   ATP [cytosol] + H2O [cytosol] + Protoheme [extracellular space] => ADP [cytosol] + H+ [cytosol] + Protoheme [cytosol] + phosphate [cytosol]
   Genes: g.966.peg.2053 and g.966.peg.2260 and (g.966.peg.323 or g.966.peg.2149)

91. Mercury (Hg+2) ABC transporter
   ATP [cytosol] + H2O [cytosol] + Hg2+ [cytosol] => ADP [cytosol] + H+ [cytosol] + Hg2+ [extracellular space] + phosphate [cytosol]
   Genes: g.966.peg.1653 or g.966.peg.627

92. Hydroxymethylpyrimidine transport via ABC
   4-Amino-5-hydroxymethyl-2-methylpyrimidine [extracellular space] + ATP [cytosol] + H2O [cytosol] => 4-Amino-5-hydroxymethyl-2-methylpyrimidine [cytosol] + ADP [cytosol] + H+ [cytosol] + phosphate [cytosol]
   Genes: 342451.11.1712_26.peg or 342451.11.1713_29.peg or 342451.11.1714_28.peg

93. L-isoleucine reversible transport via proton symport
   H+ [extracellular space] + L-isoleucine [extracellular space] <=> H+ [cytosol] + L-isoleucine [cytosol]
   Genes: g.966.peg.376 or g.966.peg.1403

94. Transport of L-Isoleucine  via Sodium Symport
   L-isoleucine [extracellular space] + Sodium [extracellular space] => L-isoleucine [cytosol] + Sodium [cytosol]
   Genes: 342451.11.1347_27.peg or 342451.11.2290_27.peg

95. Transport of Inositol via Proton Symport, EC 2.6.1.42
   H+ [extracellular space] + myo-inositol [extracellular space] <=> H+ [cytosol] + myo-inositol [cytosol]
   Genes: g.966.peg.1797

96. Inosine Transport in via Proton Symport, Reversible
   H+ [extracellular space] + Inosine [extracellular space] <=> H+ [cytosol] + Inosine [cytosol]
   Genes: g.966.peg.1196

97. Isoniazid permease
   Isoniazid [extracellular space] <=> Isoniazid [cytosol]

98. Lactulose transport via proton symport
   H+ [extracellular space] + Lactulose [extracellular space] <=> H+ [cytosol] + Lactulose [cytosol]

99. lactose transport via ABC system (import)
   ATP [cytosol] + H2O [cytosol] + Lactose [extracellular space] => ADP [cytosol] + H+ [cytosol] + Lactose [cytosol] + phosphate [cytosol]

100. L-leucine reversible transport via proton symport
   H+ [extracellular space] + L-leucine [extracellular space] <=> H+ [cytosol] + L-leucine [cytosol]
   Genes: g.966.peg.1403 or g.966.peg.376

101. Transport of L-Leucine via Sodium Symport
   L-leucine [extracellular space] + Sodium [extracellular space] => L-leucine [cytosol] + Sodium [cytosol]
   Genes: 342451.11.1347_27.peg or 342451.11.2290_27.peg

102. L-lysine transport out via proton antiport (cytoplasm to extracellular)
   H+ [extracellular space] + L-lysine [cytosol] => H+ [cytosol] + L-lysine [extracellular space]
   Genes: g.966.peg.1764 or g.966.peg.466

103. L-Lactate Reversible Transport via Proton Symport
   H+ [extracellular space] + L-lactate [extracellular space] <=> H+ [cytosol] + L-lactate [cytosol]
   Genes: g.966.peg.1132 or g.966.peg.2344 or g.966.peg.1711

104. maltose transport via ABC system, EC 3.6.3.19
   ATP [cytosol] + H2O [cytosol] + Maltose [extracellular space] => ADP [cytosol] + H+ [cytosol] + Maltose [cytosol] + phosphate [cytosol]

105. maltose transport via PEP:Pyr PTS
   Maltose [extracellular space] + Phosphoenolpyruvate [cytosol] => Maltose 6-phosphate [cytosol] + Pyruvate [cytosol]
   Genes: g.966.peg.244 and g.966.peg.249 and unknown genes

106. D-mannose transport via PEP:Pyr PTS
   D-Mannose [extracellular space] + Phosphoenolpyruvate [cytosol] => D-Mannose 6-phosphate [cytosol] + Pyruvate [cytosol]
   Genes: unknown genes and g.966.peg.249 and g.966.peg.244 and unknown gene

107. Melibiose transport in via symport, reversible
   H+ [extracellular space] + Melibiose [extracellular space] <=> H+ [cytosol] + Melibiose [cytosol]
   Genes: g.966.peg.49

108. L-methionyl-L-alanine transport via ABC system
   ATP [cytosol] + H2O [cytosol] + L-methionyl-L-alanine [extracellular space] => ADP [cytosol] + H+ [cytosol] + L-methionyl-L-alanine [cytosol] + phosphate [cytosol]
   Genes: g.966.peg.313 or g.966.peg.421 or g.966.peg.287 or (g.966.peg.700 or g.966.peg.1225)

109. D-methionine transport via ABC system
   ATP [cytosol] + H2O [cytosol] + D-Methionine [extracellular space] => ADP [cytosol] + H+ [cytosol] + D-Methionine [cytosol] + phosphate [cytosol]
   Genes: g.966.peg.497 and unknown gene and (g.966.peg.1762 or g.966.peg.157)

110. L-methionine S-oxide transport via ABC system
   ATP [cytosol] + H2O [cytosol] + L-Methionine Sulfoxide [extracellular space] => ADP [cytosol] + H+ [cytosol] + L-Methionine Sulfoxide [cytosol] + phosphate [cytosol]
   Genes: g.966.peg.497 and unknown gene and (g.966.peg.1762 or g.966.peg.157)

111. L-methionine R-oxide transport via ABC system
   ATP [cytosol] + H2O [cytosol] + L-methionine-R-sulfoxide [extracellular space] => ADP [cytosol] + H+ [cytosol] + L-methionine-R-sulfoxide [cytosol] + phosphate [cytosol]
   Genes: (g.966.peg.1762 or g.966.peg.157) and unknown gene and g.966.peg.497

112. L-methionine transport via ABC system
   ATP [cytosol] + H2O [cytosol] + L-methionine [extracellular space] => ADP [cytosol] + H+ [cytosol] + L-methionine [cytosol] + phosphate [cytosol]
   Genes: 342451.11.1861_25.peg or 342451.11.1862_24.peg or 342451.11.1863_23.peg or 342451.11.252_25.peg

113. L-methionine reversible transport via proton symport
   H+ [extracellular space] + L-methionine [extracellular space] <=> H+ [cytosol] + L-methionine [cytosol]
   Genes: 342451.11.565.peg or 342451.11.584.peg

114. Menaquinone Secretion/ Uptake (Menaquinone 8)
   Menaquinone 8 [cytosol] <=> Menaquinone 8 [extracellular space]

115. mannitol transport via PEP:Pyr PTS
   D-Mannitol [extracellular space] + Phosphoenolpyruvate [cytosol] => D-Mannitol 1-phosphate [cytosol] + Pyruvate [cytosol]
   Genes: g.966.peg.244 and g.966.peg.249 and g.966.peg.2341 and g.966.peg.2370 and g.966.peg.2341

116. manganese transport via ABC system, EC 3.6.3.35
   ATP [cytosol] + H2O [cytosol] + Mn2+ [extracellular space] => ADP [cytosol] + H+ [cytosol] + Mn2+ [cytosol] + phosphate [cytosol]
   Genes: g.966.peg.1013 and g.966.peg.1576 and unknown gene and g.966.peg.1722

117. manganese transport in via proton symport
   H+ [extracellular space] + Mn2+ [extracellular space] => H+ [cytosol] + Mn2+ [cytosol]
   Genes: g.966.peg.1695 or g.966.peg.0

118. Nicotinic acid transport by proton symport reversible
   H+ [cytosol] + Nicotinate [cytosol] <=> H+ [extracellular space] + Nicotinate [extracellular space]

119. Sodium Proton Antiporter (H:Na Is 1:1)
   H+ [extracellular space] + Sodium [cytosol] <=> H+ [cytosol] + Sodium [extracellular space]
   Genes: (g.966.peg.1129 or g.966.peg.772) or g.966.peg.1656 or (g.966.peg.1008 or g.966.peg.311) or (g.966.peg.403 or g.966.peg.1515) or (g.966.peg.1083 or g.966.peg.946) or (g.966.peg.662 or g.966.peg.1472) or (g.966.peg.1726 or g.966.peg.1244 or g.966.peg.32) or ((g.966.peg.1244 or g.966.peg.1726 or g.966.peg.32) and (g.966.peg.1862 or g.966.peg.2236)) or (g.966.peg.1802 or g.966.peg.552) or (g.966.peg.447 or g.966.peg.1608)

120. Transport of Ammonium ion, EC 3.2.1.18
   Ammonium [extracellular space] <=> Ammonium [cytosol]

121. O2 Transport (Diffusion)
   O2 [extracellular space] <=> O2 [cytosol]

122. Octadecanoate transport via proton symport
   H+ [extracellular space] + octadecanoate (n-C18:0) [extracellular space] => H+ [cytosol] + octadecanoate (n-C18:0) [cytosol]

123. Oxalate secretion by diffusion
   oxalate(2-) [cytosol] => oxalate(2-) [extracellular space]

124. Lead (Pb+2) ABC transporter
   ATP [cytosol] + H2O [cytosol] + Lead [cytosol] => ADP [cytosol] + H+ [cytosol] + Lead [extracellular space] + phosphate [cytosol]
   Genes: g.966.peg.1653 or g.966.peg.627

125. phosphate transport via ABC system, EC 3.6.3.27
   ATP [cytosol] + H2O [cytosol] + phosphate [extracellular space] => ADP [cytosol] + H+ [cytosol] + 2 phosphate [cytosol]
   Genes: g.966.peg.900 and g.966.peg.16 and g.966.peg.975 and g.966.peg.651

126. Transport of Orthophosphate, EC 3.2.1.18
   H+ [extracellular space] + phosphate [extracellular space] <=> H+ [cytosol] + phosphate [cytosol]
   Genes: g.966.peg.1333

127. Pantothenate sodium symporter
   Sodium [extracellular space] + (R)-Pantothenate [extracellular space] => Sodium [cytosol] + (R)-Pantothenate [cytosol]
   Genes: 342451.11.404.peg or 342451.11.888_1.peg

128. Diphosphate export via proton symport
   H+ [cytosol] + Diphosphate [cytosol] => H+ [extracellular space] + Diphosphate [extracellular space]
   Genes: g.966.peg.1333

129. Transport of Proline via Pat4
   L-proline [extracellular space] <=> L-proline [cytosol]
   Genes: g.966.peg.744 or g.966.peg.1050 or g.966.peg.1941

130. L-proline transport via ABC system
   ATP [cytosol] + H2O [cytosol] + L-proline [extracellular space] => ADP [cytosol] + H+ [cytosol] + phosphate [cytosol] + L-proline [cytosol]
   Genes: g.966.peg.1778

131. L proline transport in via proton symport
   H+ [extracellular space] + L-proline [extracellular space] => H+ [cytosol] + L-proline [cytosol]
   Genes: g.966.peg.1941 or g.966.peg.744 or g.966.peg.1050

132. Na+/Proline-L Symporter
   Sodium [extracellular space] + L-proline [extracellular space] => Sodium [cytosol] + L-proline [cytosol]
   Genes: g.966.peg.2467 or g.966.peg.1948

133. Putrescine-ABC transport, EC 3.6.3.31
   ATP [cytosol] + H2O [cytosol] + Putrescine [extracellular space] => ADP [cytosol] + H+ [cytosol] + phosphate [cytosol] + Putrescine [cytosol]
   Genes: unknown gene and g.966.peg.677 and g.966.peg.967 and unknown genes and g.966.peg.268 and g.966.peg.869

134. Pyridoxamine transport via ECF transporter
   ATP [cytosol] + H2O [cytosol] + Pyridoxamine [extracellular space] => ADP [cytosol] + H+ [cytosol] + phosphate [cytosol] + Pyridoxamine [cytosol]

135. Pyridoxine transport via ECF transporter
   ATP [cytosol] + H2O [cytosol] + Pyridoxine [extracellular space] => ADP [cytosol] + H+ [cytosol] + phosphate [cytosol] + Pyridoxine [cytosol]

136. Pyridoxal transport via ECF transporter
   ATP [cytosol] + H2O [cytosol] + Pyridoxal [extracellular space] => ADP [cytosol] + H+ [cytosol] + phosphate [cytosol] + Pyridoxal [cytosol]

137. riboflavin transport in via proton symport reversible
   H+ [extracellular space] + Riboflavin [extracellular space] <=> H+ [cytosol] + Riboflavin [cytosol]
   Genes: g.966.peg.293

138. Riboflavin Transport (ATP Dependent)
   ATP [cytosol] + H2O [cytosol] + Riboflavin [extracellular space] => ADP [cytosol] + H+ [cytosol] + phosphate [cytosol] + Riboflavin [cytosol]
   Genes: 342451.11.1264.peg

139. salicin transport via PEP:Pyr PTS
   Phosphoenolpyruvate [cytosol] + Salicin [extracellular space] => Pyruvate [cytosol] + Salicin 6-phosphate [cytosol]
   Genes: g.966.peg.511 and g.966.peg.511 and g.966.peg.244 and g.966.peg.249 and g.966.peg.511

140. D sorbitol transport via PEPPyr PTS
   Phosphoenolpyruvate [cytosol] + D-glucitol [extracellular space] => Pyruvate [cytosol] + D-Sorbitol 6-phosphate [cytosol]
   Genes: unknown gene and g.966.peg.244 and unknown genes and g.966.peg.249

141. L-serine reversible transport via proton symport
   H+ [extracellular space] + L-serine [extracellular space] <=> H+ [cytosol] + L-serine [cytosol]
   Genes: g.966.peg.1164 or g.966.peg.982 or g.966.peg.1078

142. sulfate transport in via proton symport
   H+ [extracellular space] + sulfate [extracellular space] <=> H+ [cytosol] + sulfate [cytosol]
   Genes: g.966.peg.2289 or g.966.peg.1213

143. spermidine transport via ABC system, EC 3.6.3.31
   ATP [cytosol] + H2O [cytosol] + Spermidine [extracellular space] => ADP [cytosol] + H+ [cytosol] + phosphate [cytosol] + Spermidine [cytosol]
   Genes: g.966.peg.677 and g.966.peg.967 and unknown gene and g.966.peg.869 and unknown gene and g.966.peg.268 and unknown gene

144. succinate transport via proton symport
   H+ [extracellular space] + Succinate [extracellular space] <=> H+ [cytosol] + Succinate [cytosol]

145. sucrose transport via PEP:Pyr PTS, EC 2.7.1.69
   Phosphoenolpyruvate [cytosol] + Sucrose [extracellular space] => Pyruvate [cytosol] + Sucrose 6-phosphate [cytosol]
   Genes: g.966.peg.1294 and g.966.peg.1294 and g.966.peg.249 and g.966.peg.244

146. Thymidine Transport in via Proton Symport Reversible
   H+ [extracellular space] + Thymidine [extracellular space] <=> H+ [cytosol] + Thymidine [cytosol]
   Genes: g.966.peg.1196

147. thiamine transport via ABC system
   ATP [cytosol] + H2O [cytosol] + Thiamin [extracellular space] => ADP [cytosol] + H+ [cytosol] + phosphate [cytosol] + Thiamin [cytosol]
   Genes: unknown gene and g.966.peg.393 and g.966.peg.713

148. trehalose transport via PEP:Pyr PTS, EC 2.7.1.69
   Phosphoenolpyruvate [cytosol] + Trehalose [extracellular space] => Pyruvate [cytosol] + alpha,alpha-Trehalose 6-phosphate [cytosol]
   Genes: g.966.peg.1546 and g.966.peg.244 and g.966.peg.249 and g.966.peg.1546

149. uracil transport in via proton symport
   H+ [extracellular space] + uracil [extracellular space] => H+ [cytosol] + uracil [cytosol]
   Genes: g.966.peg.647

150. Urea Transport via Facilitate Diffusion
   Urea [extracellular space] <=> Urea [cytosol]
   Genes: g.966.peg.1830

151. Uridine Transport in via Proton Symport Reversible
   H+ [extracellular space] + Uridine [extracellular space] <=> H+ [cytosol] + Uridine [cytosol]
   Genes: g.966.peg.1196

152. L-valine reversible transport via proton symport
   H+ [extracellular space] + L-valine [extracellular space] <=> H+ [cytosol] + L-valine [cytosol]
   Genes: g.966.peg.376 or g.966.peg.1403

153. L-Valine Transport in via Sodium Symport
   Sodium [extracellular space] + L-valine [extracellular space] => Sodium [cytosol] + L-valine [cytosol]
   Genes: 342451.11.1347_27.peg or 342451.11.2290_27.peg

154. xanthine transport in via proton symport
   H+ [extracellular space] + Xanthine [extracellular space] => H+ [cytosol] + Xanthine [cytosol]
   Genes: 342451.11.2313.peg

155. D-xylose transport via ABC system
   ATP [cytosol] + H2O [cytosol] + aldehydo-D-xylose [extracellular space] => ADP [cytosol] + H+ [cytosol] + phosphate [cytosol] + aldehydo-D-xylose [cytosol]
   Genes: unknown genes and g.966.peg.1652

156. zinc transport via ABC system, EC 3.6.3.5
   ATP [cytosol] + H2O [cytosol] + Zinc [extracellular space] => ADP [cytosol] + H+ [cytosol] + phosphate [cytosol] + Zinc [cytosol]
   Genes: g.966.peg.755 and g.966.peg.1940 and g.966.peg.866

157. Major Facilitator (Mfs) Tcdb:2.A.18.6.3
   L-glutamate [extracellular space] + Sodium [extracellular space] => L-glutamate [cytosol] + Sodium [cytosol]
   Genes: (g.966.peg.1134 or g.966.peg.1786 or g.966.peg.2246 or g.966.peg.1810) or g.966.peg.2132

158. Major Facilitator(MFS) TCDB:2.A.1.14.6
   Chloride [extracellular space] <=> Chloride [cytosol]

159. 7-Aminoclonazepam transport, reversible, hypothetical reaction
   7-Aminoclonazepam [extracellular space] <=> 7-Aminoclonazepam [cytosol]

160. 7-Amino Nitrozepam transport, reversible, hypothetical reaction
   7-Amino Nitrozepam [extracellular space] <=> 7-Amino Nitrozepam [cytosol]

161. Chloramphenicol transport, reversible, hypothetical reaction
   Chloramphenicol [extracellular space] <=> Chloramphenicol [cytosol]

162. Clonazepam transport, reversible, hypothetical reaction
   Clonazepam [extracellular space] <=> Clonazepam [cytosol]

163. Nitrosochloramphenicol transport, reversible, hypothetical reaction
   Nitrosochloramphenicol [extracellular space] <=> Nitrosochloramphenicol [cytosol]

164. Nitrazepam transport, reversible, hypothetical reaction
   Nitrazepam, Benzalin, Neozepam [extracellular space] <=> Nitrazepam, Benzalin, Neozepam [cytosol]

165. Copper transport via ABC system, EC 3.6.3.4
   ATP [cytosol] + Cu2+ [extracellular space] + H2O [cytosol] => ADP [cytosol] + Cu2+ [cytosol] + H+ [cytosol] + phosphate [cytosol]
   Genes: g.966.peg.1653 or g.966.peg.627

166. Copper export via ATPase, EC 3.6.3, 3.6.3.4
   ATP [cytosol] + Cu2+ [cytosol] + H2O [cytosol] => ADP [cytosol] + Cu2+ [extracellular space] + H+ [cytosol] + phosphate [cytosol]
   Genes: g.966.peg.627 or g.966.peg.1653

167. Transport of L-Histidine by Y+ Transporter
   L-histidine [cytosol] <=> L-histidine [extracellular space]
   Genes: 342451.11.596_16.peg

168. L histidine transport in via proton symport
   H+ [extracellular space] + L-histidine [extracellular space] => H+ [cytosol] + L-histidine [cytosol]

169. potassium transport via uniport reversible (facilitated diffusion)
   potassium [extracellular space] <=> potassium [cytosol]

170. potassium proton antiporter irreversible
   H+ [extracellular space] + potassium [cytosol] => H+ [cytosol] + potassium [extracellular space]
   Genes: g.966.peg.1459 or g.966.peg.408

171. magnesium transport via ABC system, EC 3.6.3.2
   ATP [cytosol] + H2O [cytosol] + magnesium [extracellular space] => ADP [cytosol] + H+ [cytosol] + magnesium [cytosol] + phosphate [cytosol]

172. magnesium transport in/out via permease (no H+)
   magnesium [cytosol] <=> magnesium [extracellular space]
   Genes: g.966.peg.1293 or g.966.peg.2345

173. D-ribose transport out via ABC system
   ATP [cytosol] + H2O [cytosol] + D-ribose [cytosol] => ADP [cytosol] + H+ [cytosol] + phosphate [cytosol] + D-ribose [extracellular space]
   Genes: g.966.peg.439 and g.966.peg.191 and g.966.peg.135 and g.966.peg.632

174. D-ribose transport via ABC system, EC 3.6.3.17
   ATP [cytosol] + H2O [cytosol] + D-ribose [extracellular space] => ADP [cytosol] + H+ [cytosol] + phosphate [cytosol] + D-ribose [cytosol]
   Genes: g.966.peg.632 and g.966.peg.135 and g.966.peg.439 and g.966.peg.191

Genes: g.966.peg.12, g.966.peg.244, g.966.peg.249, g.966.peg.1196, 342451.11.2103_55.peg, 342451.11.711_55.peg, g.966.peg.313, g.966.peg.421, g.966.peg.287, g.966.peg.1225, g.966.peg.700, 342451.11.289.peg, 342451.11.1069.peg, 342451.11.2162.peg, g.966.peg.950, g.966.peg.694, g.966.peg.511, 342451.11.935_30.peg, 342451.11.936_30.peg, g.966.peg.1926, g.966.peg.2185, g.966.peg.1961, g.966.peg.971, g.966.peg.1075, g.966.peg.1818, g.966.peg.605, g.966.peg.1846, g.966.peg.445, g.966.peg.367, 342451.11.628_16.peg, g.966.peg.627, g.966.peg.1653, g.966.peg.1625, g.966.peg.1207, g.966.peg.1863, g.966.peg.2100, g.966.peg.1245, g.966.peg.1768, g.966.peg.1605, g.966.peg.1445, g.966.peg.2345, g.966.peg.1293, 342451.11.246_19.peg, g.966.peg.1078, g.966.peg.982, g.966.peg.1164, g.966.peg.439, g.966.peg.191, g.966.peg.632, g.966.peg.135, g.966.peg.1705, g.966.peg.1788, g.966.peg.1758, g.966.peg.1621, g.966.peg.2260, g.966.peg.2053, g.966.peg.2149, g.966.peg.323, g.966.peg.1791, 342451.11.693_27.peg, 342451.11.694_27.peg, 342451.11.695_26.peg, g.966.peg.2060, g.966.peg.1417, g.966.peg.1311, g.966.peg.1917, g.966.peg.1125, g.966.peg.1910, g.966.peg.148, g.966.peg.2155, g.966.peg.1786, g.966.peg.1134, g.966.peg.2246, g.966.peg.1810, g.966.peg.1778, g.966.peg.690, 342451.11.1069_7.peg, 342451.11.2162_7.peg, 342451.11.289_7.peg, 342451.11.596_16.peg, 342451.11.1712_26.peg, 342451.11.1713_29.peg, 342451.11.1714_28.peg, g.966.peg.376, g.966.peg.1403, 342451.11.1347_27.peg, 342451.11.2290_27.peg, g.966.peg.1797, g.966.peg.1459, g.966.peg.408, g.966.peg.1764, g.966.peg.466, g.966.peg.1132, g.966.peg.2344, g.966.peg.1711, g.966.peg.49, g.966.peg.497, g.966.peg.1762, g.966.peg.157, 342451.11.1861_25.peg, 342451.11.1862_24.peg, 342451.11.1863_23.peg, 342451.11.252_25.peg, 342451.11.565.peg, 342451.11.584.peg, g.966.peg.2341, g.966.peg.2370, g.966.peg.1013, g.966.peg.1576, g.966.peg.1722, g.966.peg.1695, g.966.peg.0, g.966.peg.1129, g.966.peg.772, g.966.peg.1656, g.966.peg.1008, g.966.peg.311, g.966.peg.403, g.966.peg.1515, g.966.peg.1083, g.966.peg.946, g.966.peg.662, g.966.peg.1472, g.966.peg.1726, g.966.peg.1244, g.966.peg.32, g.966.peg.1862, g.966.peg.2236, g.966.peg.1802, g.966.peg.552, g.966.peg.447, g.966.peg.1608, g.966.peg.900, g.966.peg.16, g.966.peg.975, g.966.peg.651, g.966.peg.1333, 342451.11.404.peg, 342451.11.888_1.peg, g.966.peg.744, g.966.peg.1050, g.966.peg.1941, g.966.peg.2467, g.966.peg.1948, g.966.peg.677, g.966.peg.967, g.966.peg.268, g.966.peg.869, g.966.peg.293, 342451.11.1264.peg, g.966.peg.2289, g.966.peg.1213, g.966.peg.1294, g.966.peg.393, g.966.peg.713, g.966.peg.1546, g.966.peg.647, g.966.peg.1830, 342451.11.2313.peg, g.966.peg.1652, g.966.peg.755, g.966.peg.1940, g.966.peg.866, g.966.peg.2132, 342451.11.338.peg

Subsystem: Transport, extracellular